Cardiolipin Biosynthesis CL(8:0/14:0/i-21:0/23:0) (SMP0674936)

Organism: Rattus norvegicus
Category: Metabolite Pathway / Metabolic
Propagated by homology from SMP0230494

Summary
Cardiolipin (CL) is an important component of the inner mitochondrial membrane where it constitutes about 20% of the total lipid composition. It is essential for the optimal function of numerous enzymes that are involved in mitochondrial energy metabolism (Wikipedia). Cardiolipin biosynthesis occurs mainly in the mitochondria, but there also exists an alternative synthesis route for CDP-diacylglycerol that takes place in the endoplasmic reticulum. This second route may supplement this pathway. All membrane-localized enzymes are coloured dark green in the image. First, dihydroxyacetone phosphate (or glycerone phosphate) from glycolysis is used by the cytosolic enzyme glycerol-3-phosphate dehydrogenase [NAD(+)] to synthesize sn-glycerol 3-phosphate. Second, the mitochondrial outer membrane enzyme glycerol-3-phosphate acyltransferase esterifies an acyl-group to the sn-1 position of sn-glycerol 3-phosphate to form 1-acyl-sn-glycerol 3-phosphate (lysophosphatidic acid or LPA). Third, the enzyme 1-acyl-sn-glycerol-3-phosphate acyltransferase converts LPA into phosphatidic acid (PA or 1,2-diacyl-sn-glycerol 3-phosphate) by esterifying an acyl-group to the sn-2 position of the glycerol backbone. PA is then transferred to the inner mitochondrial membrane to continue cardiolipin synthesis. Fourth, magnesium-dependent phosphatidate cytidylyltransferase catalyzes the conversion of PA into CDP-diacylglycerol. Fifth, CDP-diacylglycerol--glycerol-3-phosphate 3-phosphatidyltransferase synthesizes phosphatidylglycerophosphate (PGP). Sixth, phosphatidylglycerophosphatase and protein-tyrosine phosphatase dephosphorylates PGP to form phosphatidylglycerol (PG). Last, cardiolipin synthase catalyzes the synthesis of cardiolipin by transferring a phosphatidyl group from a second CDP-diacylglycerol to PG. It requires a divalent metal cation cofactor.

References
PMID 15057822, PMID 22673903, PMID 15489334, PMID 15632090